pruned_model (marichards/methanococcus): Pantothenate and CoA biosynthesis
Organism: an organism or community that the file does not name
11 reactions and 9 genes.
The model file names no subsystems; reactions are grouped by the subsystem or pathway that their identifiers have in BiGG, VMH, KEGG or MetaCyc, so a group may be only a fragment of its pathway.

1. ATP:pantothenate 4'-phosphotransferase, EC 2.7.1.33
   ATP + PAN <-> ADP + 4-phosphopantothenate  (cytosol)
   Genes: fig|267377.1.peg.398

2. phosphopantothenate-cysteine ligase, EC 6.3.2.5
   CTP + L-Cysteine + 4-phosphopantothenate -> CMP + PPi + R-4'-Phosphopantothenoyl-L-cysteine  (cytosol)
   Genes: fig|267377.1.peg.204 or fig|267377.1.peg.1606

3. N-[(R)-4'-Phosphopantothenoyl]-L-cysteine carboxy-lyase, EC 4.1.1.36
   H + R-4'-Phosphopantothenoyl-L-cysteine -> CO2 + Phosphopantetheine  (cytosol)
   Genes: (fig|267377.1.peg.204 or fig|267377.1.peg.1606) and (fig|267377.1.peg.204 or fig|267377.1.peg.1606)

4. ATP:pantetheine-4'-phosphate adenylyltransferase, EC 2.7.7.3
   ATP + Phosphopantetheine <-> PPi + Dephospho-CoA  (cytosol)
   Genes: fig|267377.1.peg.1093

5. ATP:dephospho-CoA 3'-phosphotransferase, EC 2.7.1.24
   ATP + Dephospho-CoA -> CoA + ADP  (cytosol)
   Genes: fig|267377.1.peg.1071 or fig|267377.1.peg.1282

6. (R)-4'-Phosphopantothenate:L-cysteine ligase, EC 6.3.2.5, 6.3.2.51
   ATP + L-Cysteine + 4-phosphopantothenate -> PPi + R-4'-Phosphopantothenoyl-L-cysteine + AMP  (cytosol)
   Genes: fig|267377.1.peg.204 or fig|267377.1.peg.1606

7. 2,3-Dihydroxy-3-methylbutanoate:NADP+ oxidoreductase (isomerizing), EC 1.1.1.86
   H + NADPH + ALCTT <-> NADP + 2_3-Dihydroxy-isovalerate  (cytosol)
   Genes: fig|267377.1.peg.654

8. 2,3-Dihydroxy-3-methylbutanoate hydro-lyase, EC 4.2.1.9
   2_3-Dihydroxy-isovalerate -> H2O + 3-Methyl-2-oxobutanoate  (cytosol)
   Genes: fig|267377.1.peg.318

9. 5,10-Methylenetetrahydrofolate:3-methyl-2-oxobutanoate, EC 2.1.2.11
   H2O + 3-Methyl-2-oxobutanoate + 5-10-Methylenetetrahydrofolate -> 2-Dehydropantoate + Tetrahydrofolate  (cytosol)
   Genes: unknown gene

10. (R)-Pantoate:NADP+ 2-oxidoreductase, EC 1.1.1.169
   NADP + Pantoate <-> H + NADPH + 2-Dehydropantoate  (cytosol)
   Genes: fig|267377.1.peg.672 or fig|267377.1.peg.654

11. CoA:apo-[acyl-carrier-protein] pantetheinephosphotransferase, EC 2.7.8.-, 2.7.8.7
   CoA + apo-ACP -> ACP + Adenosine_3-5-bisphosphate  (cytosol)
   Genes: unknown gene

Genes: fig|267377.1.peg.1071, fig|267377.1.peg.1282, fig|267377.1.peg.204, fig|267377.1.peg.1606, fig|267377.1.peg.318, fig|267377.1.peg.398, fig|267377.1.peg.654, fig|267377.1.peg.1093, fig|267377.1.peg.672